A KEGG organism pathway
Organism: Rhodothermus marinus SG0.5JP17-172 (Prokaryotes > Bacteria > Rhodothermota > Rhodothermus)
Derived from the reference map by orthology, which does not show that the pathway is active here.

Reactions:
- Palmitoyl-CoA => 3-Dehydrosphinganine. Palmitoyl-CoA + L-Serine <=> 3-Dehydrosphinganine + CoA + CO2 (R01281, EC 2.3.1.50). Catalysed by serine palmitoyltransferase: Rhom172_0443.
- 3-Dehydrosphinganine => Oxidized ceramide. 3-Dehydrosphinganine + Acyl-CoA <=> Oxidized ceramide + CoA (R13552, EC 2.3.1.-). Catalysed by bacterial ceramide synthase: Rhom172_0442.
- Oxidized ceramide <=> Dihydroceramide (R13564, EC 1.-.-.-). Catalysed by ceramide reductase: Rhom172_2569.
- Digalactosylceramide => Galactosylceramide. Digalactosylceramide + H2O <=> Galactosylceramide + D-Galactose (R04019, EC 3.2.1.22). Catalysed by alpha-galactosidase: Rhom172_2613.
- Lactosylceramide => Glucosylceramide. Lactosylceramide + H2O <=> Glucosylceramide + D-Galactose (R03355, EC 3.2.1.23). Catalysed by beta-galactosidase: Rhom172_0926.
- Gangliotriaosylceramide-II3 sulfate => Lactosylceramide sulfate. Gangliotriaosylceramide-II3 sulfate + H2O <=> Lactosylceramide sulfate + N-Acetyl-D-galactosamine (R12963, EC 3.2.1.52). Catalysed by hexosaminidase: Rhom172_2811.
- Globoside => alpha-D-Galactosyl-(1->4)-beta-D-galactosyl-(1->4)-beta-D-glucosyl-(1<->1)-ceramide. alpha-D-Galactosyl-(1->4)-beta-D-galactosyl-(1->4)-beta-D-glucosyl-(1<->1)-ceramide + N-Acetyl-D-galactosamine <=> Globoside + H2O (R04184, EC 3.2.1.52). Catalysed by hexosaminidase: Rhom172_2811.
- alpha-D-Galactosyl-(1->4)-beta-D-galactosyl-(1->4)-beta-D-glucosyl-(1<->1)-ceramide => Lactosylceramide. alpha-D-Galactosyl-(1->4)-beta-D-galactosyl-(1->4)-beta-D-glucosyl-(1<->1)-ceramide + H2O <=> D-Galactose + Lactosylceramide (R03618, EC 3.2.1.22). Catalysed by alpha-galactosidase: Rhom172_2613.
- N-Acetyl-D-galactosaminyl-(N-acetylneuraminyl)-D-galactosyl-D-glucosylceramide => GM3. N-Acetyl-D-galactosaminyl-(N-acetylneuraminyl)-D-galactosyl-D-glucosylceramide + H2O <=> GM3 + N-Acetyl-D-galactosamine (R04586, EC 3.2.1.52). Catalysed by hexosaminidase: Rhom172_2811.
- GA2 => Lactosylceramide. GA2 + H2O <=> Lactosylceramide + N-Acetyl-D-galactosamine (R03492, EC 3.2.1.52). Catalysed by hexosaminidase: Rhom172_2811.

This pathway is Sphingolipid metabolism - Rhodothermus marinus SG0.5JP17-172.
KEGG pathway rmg00600
Class: Metabolism > Lipid metabolism
